Path2Models BMID000000140434: Carbon fixation in photosynthetic organisms
Organism: Pseudomonas fluorescens (strain SBW25)
18 reactions and 38 genes.
The model assigns no subsystems; reactions are grouped by the KEGG pathway of their KEGG reaction, so a group may be only a fragment of its pathway. Arrows are two-way because the pipeline did not curate directions.

- D-fructofuranose 1,6-bisphosphate(4-) <-> D-glyceraldehyde 3-phosphate + glycerone phosphate in the intracellular. D-fructose-1,6-bisphosphate D-glyceraldehyde-3-phosphate-lyase (glycerone-phosphate-forming) (EC 4.1.2.13), encoded by PFLU5701 or MetaCyc_GBYM_2002_MONOMER or MetaCyc_GBYM_3880_MONOMER or MetaCyc_GBYM_5618_MONOMER.
- H(+) + NADH(2-) + 3-phosphonato-D-glyceroyl phosphate(4-) <-> D-glyceraldehyde 3-phosphate + NAD(+) + phosphate in the intracellular. D-glyceraldehyde-3-phosphate:NAD+ oxidoreductase (phosphorylating) (EC 1.2.1.12, 1.2.1.13, 1.2.1.59), encoded by PFLU1566 or PFLU4965 or MetaCyc_GBYM_4516_MONOMER or MetaCyc_GBYM_5661_MONOMER.
- glycerone phosphate <-> D-glyceraldehyde 3-phosphate in the intracellular. D-glyceraldehyde-3-phosphate aldose-ketose-isomerase (EC 5.3.1.1), encoded by PFLU5257 or MetaCyc_GBYM_4803_MONOMER.
- sedoheptulose 7-phosphate(2-) + D-glyceraldehyde 3-phosphate <-> D-xylulose 5-phosphate(2-) + D-ribose 5-phosphate in the intracellular. Sedoheptulose-7-phosphate:D-glyceraldehyde-3-phosphate glycolaldehyde transferase (EC 2.2.1.1), encoded by PFLU3599 or PFLU3724 or PFLU3725 or PFLU5707 or MetaCyc_GBYM_3201_MONOMER or MetaCyc_GBYM_3320_MONOMER or MetaCyc_GBYM_6210_MONOMER.
- D-ribulose 5-phosphate(2-) <-> D-ribose 5-phosphate in the intracellular. D-ribose-5-phosphate aldose-ketose-isomerase (EC 5.3.1.20, 5.3.1.6), encoded by PFLU5824 or MetaCyc_GBYM_6066_MONOMER.
- D-xylulose 5-phosphate(2-) <-> D-ribulose 5-phosphate(2-) in the intracellular. D-Ribulose-5-phosphate 3-epimerase (EC 5.1.3.1), encoded by PFLU5563 or MetaCyc_GBYM_6064_MONOMER.
- D-xylulose 5-phosphate(2-) + D-erythrose 4-phosphate(2-) <-> D-glyceraldehyde 3-phosphate + beta-D-fructofuranose 6-phosphate(2-) in the intracellular. D-Fructose 6-phosphate:D-glyceraldehyde-3-phosphate glycolaldehyde transferase (EC 2.2.1.1), encoded by PFLU3599 or PFLU3724 or PFLU3725 or PFLU5707 or MetaCyc_GBYM_3201_MONOMER or MetaCyc_GBYM_3320_MONOMER or MetaCyc_GBYM_6210_MONOMER.
- H(+) + 3-phosphonato-D-glyceroyl phosphate(4-) + NADPH <-> NADP(+) + D-glyceraldehyde 3-phosphate + phosphate in the intracellular. D-glyceraldehyde-3-phosphate:NADP+ oxidoreductase (phosphorylating) (EC 1.2.1.13, 1.2.1.59), encoded by PFLU1566 or PFLU4965.
- CO(2) + pyruvate + NADPH <-> NADP(+) + (S)-malate in the intracellular. (S)-Malate:NADP+ oxidoreductase(oxaloacetate-decarboxylating) (EC 1.1.1.38, 1.1.1.39, 1.1.1.40, 4.1.1.3), encoded by PFLU0405.
- NAD(+) + (S)-malate <-> NADH(2-) + CO(2) + pyruvate in the intracellular. (S)-malate:NAD+ oxidoreductase (decarboxylating) (EC 1.1.1.38, 1.1.1.39, 1.1.1.40, 4.1.1.3), encoded by PFLU0405.
- CO(2) + ADP + phosphoenolpyruvate <-> ATP + oxaloacetate in the intracellular. ATP:oxaloacetate carboxy-lyase (transphosphorylating;phosphoenolpyruvate-forming) (EC 4.1.1.49), encoded by PFLU0267 or PFLU1239 or MetaCyc_GBYM_5906_MONOMER.
- oxaloacetate + L-glutamate <-> 2-oxoglutarate + L-aspartate(1-) in the intracellular. L-Aspartate:2-oxoglutarate aminotransferase (EC 2.6.1.1), encoded by PFLU2233 or PFLU3176 or PFLU4027 or PFLU4293 or PFLU1731 or MetaCyc_GBYM_1898_MONOMER or MetaCyc_GBYM_2786_MONOMER or MetaCyc_GBYM_3619_MONOMER or MetaCyc_GBYM_3881_MONOMER.
- pyruvate + L-glutamate <-> 2-oxoglutarate + L-alanine zwitterion in the intracellular. L-Alanine:2-oxoglutarate aminotransferase (EC 2.6.1.2), encoded by PFLU1731 or PFLU2233 or PFLU3176 or PFLU4027 or PFLU4293.
- H(+) + oxaloacetate + phosphate <-> CO(2) + H2O + phosphoenolpyruvate in the intracellular. phosphate:oxaloacetate carboxy-lyase (adding phosphate;phosphoenolpyruvate-forming) (EC 4.1.1.31), encoded by PFLU1239 or PFLU0267.
- H(+) + NADH(2-) + oxaloacetate <-> NAD(+) + (S)-malate in the intracellular. (S)-malate:NAD+ oxidoreductase (EC 1.1.1.299, 1.1.1.37, 1.1.1.38), no gene assigned.
- H2O + D-fructofuranose 1,6-bisphosphate(4-) <-> beta-D-fructofuranose 6-phosphate(2-) + phosphate in the intracellular. D-Fructose-1,6-bisphosphate 1-phosphohydrolase (EC 3.1.3.11), encoded by PFLU0355 or MetaCyc_GBYM_5619_MONOMER.
- D-erythrose 4-phosphate(2-) + glycerone phosphate <-> sedoheptulose 1,7-bisphosphate(4-) in the intracellular. Sedoheptulose 1,7-bisphosphate D-glyceraldehyde-3-phosphate-lyase (EC 4.1.2.-, 4.1.2.13), encoded by PFLU5701.
- 3-phosphonato-D-glyceroyl phosphate(4-) + ADP <-> 3-phospho-D-glycerate + ATP in the intracellular. ATP:3-phospho-D-glycerate 1-phosphotransferase (EC 2.7.2.3), encoded by PFLU5705 or MetaCyc_GBYM_5921_MONOMER.

Genes: PFLU5701, MetaCyc_GBYM_2002_MONOMER, MetaCyc_GBYM_3880_MONOMER, MetaCyc_GBYM_5618_MONOMER, PFLU1566, PFLU4965, MetaCyc_GBYM_4516_MONOMER, MetaCyc_GBYM_5661_MONOMER, PFLU5257, MetaCyc_GBYM_4803_MONOMER, PFLU0355, MetaCyc_GBYM_5619_MONOMER, PFLU5705, MetaCyc_GBYM_5921_MONOMER, PFLU0267, PFLU1239, MetaCyc_GBYM_5906_MONOMER, PFLU3599, PFLU3724, PFLU3725, PFLU5707, MetaCyc_GBYM_3201_MONOMER, MetaCyc_GBYM_3320_MONOMER, MetaCyc_GBYM_6210_MONOMER, PFLU5824, MetaCyc_GBYM_6066_MONOMER, PFLU5563, MetaCyc_GBYM_6064_MONOMER, PFLU2233, PFLU3176, PFLU4027, PFLU4293, PFLU1731, MetaCyc_GBYM_1898_MONOMER, MetaCyc_GBYM_2786_MONOMER, MetaCyc_GBYM_3619_MONOMER, MetaCyc_GBYM_3881_MONOMER, PFLU0405